GCA_900475675.1 (dienerlab/2026_strain_course): bisabolene biosynthesis (engineered)
Organism: an organism or community that the file does not name
3 reactions and 2 genes.

1. Isopentenyl-diphosphate delta3-delta2-isomerase, EC 5.3.3.2
   Isopentenyldiphosphate ⇌ DMAPP  (cytosol)
   Genes: LS483403_1_966

2. Geranyl-diphosphate:isopentenyl-diphosphate geranyltrans-transferase, EC 2.5.1.10
   Isopentenyldiphosphate + Geranyldiphosphate → PPi + H+ + Farnesyldiphosphate  (cytosol)
   Genes: LS483403_1_474

3. Isopentenyl phosphate isomerase, EC 5.3.3.2
   Isopentenyl phosphate ⇌ DMAP  (cytosol)
   Genes: LS483403_1_966

Genes: LS483403_1_966, LS483403_1_474